pair2_40-160REF (csiro/PLUM): Fatty acid oxidation
Organism: Pseudomonas aeruginosa PAO1
3 reactions.
The model file names no subsystems; reactions are grouped by the subsystem or pathway that their identifiers have in BiGG, VMH, KEGG or MetaCyc, so a group may be only a fragment of its pathway.

1. RE1526
   3(S)-hydroxy-5Z,8Z-tetradecadienoyl-CoA + NAD+ -> 3-oxo-cis,cis-5,8-tetradecadienoyl-CoA + NADH + H+  (cytosol)

2. Production of Decenoylcarnitine
   Decenoyl Coenzyme A + L-Carnitine -> Decenoyl Carnitine + CoA  (cytosol)

3. Carnitine O-Palmitoyltransferase
   13Z,16Z,19Z-Docosatrienoyl Coenzyme A + L-Carnitine -> 13Z,16Z,19Z-Docosatrienoylcarnitine + CoA  (cytosol)